Biosynthesis of nucleotide sugars - Mycoplasmopsis canis LV
KEGG pathway mcas01250
Organism: Mycoplasmopsis canis LV (Prokaryotes > Bacteria > Mycoplasmatota > Mycoplasmopsis)
Genes are placed on KEGG's reference pathway by orthology. The organism may not use every step.
Class: Pathway map

[Reactions]
- alpha-D-Glucose => alpha-D-Glucose 6-phosphate. ATP + alpha-D-Glucose <=> ADP + alpha-D-Glucose 6-phosphate (R01786, EC 2.7.1.2). Catalysed by glucokinase: AAW50_02605.
- alpha-D-Glucose 6-phosphate <=> D-Fructose 6-phosphate (R13199, EC 5.3.1.9). Catalysed by glucose-6-phosphate isomerase: AAW50_00225, AAW50_00790.
